Pathway: Teichoic acid biosynthesis - Streptomyces sp. S6
KEGG pathway stry00552
Organism: Streptomyces sp. S6 (Prokaryotes > Bacteria > Actinomycetota > Streptomyces)
Genes are placed on KEGG's reference pathway by orthology. The organism may not use every step.
Class: Metabolism > Glycan biosynthesis and metabolism

Teichoic acids (TAs) are a class of cell surface glycopolymers found in the cell wall of Gram-positive bacteria. They are anionic polymers consisting of glycerol phosphate (GroP) or ribitol phosphate (RboP) repeat units linked by phosphodiester bonds. There are two types of teichoic acids: wall teichoic acid (WTA), which is attached to peptidoglycan by a disaccharide linkage unit, and lipoteichoic acid (LTA), which is attached to the plasma membrane by the Glc-DAG anchor. The repat units of both WTA and LTA may further be modified by glycosyl residues and/or D-alanine esters, generating structural variations.

Reactions
di-trans,poly-cis-Undecaprenyl diphosphate => di-trans,poly-cis-Undecaprenyl phosphate. di-trans,poly-cis-Undecaprenyl diphosphate + H2O <=> di-trans,poly-cis-Undecaprenyl phosphate + Orthophosphate (R05627, EC 3.6.1.27). Catalysed by undecaprenyl-diphosphatase: EQG64_03225; undecaprenyl-diphosphatase: EQG64_18690.
UDP-N-acetyl-D-glucosamine + di-trans,poly-cis-Undecaprenyl phosphate => N-Acetyl-alpha-D-glucosaminyl-diphospho-ditrans,octacis-undecaprenol. UDP-N-acetyl-D-glucosamine + di-trans,poly-cis-Undecaprenyl phosphate <=> N-Acetyl-alpha-D-glucosaminyl-diphospho-ditrans,octacis-undecaprenol + UMP (R12859, EC 2.7.8.33). Catalysed by UDP-GlcNAc:undecaprenyl-phosphate/decaprenyl-phosphate GlcNAc-1-phosphate transferase: EQG64_24960.
